Generic genome-scale metabolic model of Homo sapiens (saracardoso/Metabolic_Models): Sulfur metabolism
Organism: Homo sapiens
8 reactions and 7 genes.

reaction | equation | compartment | EC | gene rule | PMID
HMR_3861 | 3-sulfinoalanine + AKG + H+ → 3-sulfinylpyruvic acid + glutamate | cytosol | 2.6.1.1 | GOT1 | -
HMR_3851 | 3-sulfinylpyruvic acid + H2O → H+ + pyruvate + sulfite | cytosol | - | - | -
HMR_3866 | 3-sulfinylpyruvic acid + H2O → H+ + pyruvate + sulfite | mitochondria | - | - | -
HMR_3915: Histamine N-Methyltransferase | SAM + THF → 5-methyl-THF + SAH | cytosol | 2.1.1.8 | HNMT | -
HMR_4084 | H2O + PAP → AMP + Pi | cytosol | 3.1.3.7 | BPNT2 or BPNT1 | 10224133
HMR_4187 | H2O + PAPS → adenylyl sulfate + Pi | cytosol | 3.1.3.7 | BPNT2 or BPNT1 | 10224133
HMR_4701: S-Adenosyl-L-Methionine:Sarcosine N-Methyltransferase | dimethylglycine + H+ + SAH → SAM + sarcosine | cytosol | 1.5.8.4 | SARDH or DMGDH | -
HMR_4840 | H2O + H2S2O3 → 2 H+ + H2S + sulfate | cytosol | 1.1.1.50 | AKR1C4 | -

Genes: GOT1, HNMT, BPNT2, BPNT1, SARDH, DMGDH, AKR1C4